Geobacter metallireducens GS-15 (matthiaskoenig/cy3sbml): Anaplerotic Reactions
Organism: Geobacter metallireducens GS-15
5 reactions.
The model file names no subsystems; reactions are grouped by the subsystem or pathway that their identifiers have in BiGG, VMH, KEGG or MetaCyc, so a group may be only a fragment of its pathway.

1. malic enzyme (NADP), EC 1.1.1.40
   L-Malate + NADP+ => Pyruvate + CO2 + NADPH  (cytosol)

2. inorganic diphosphatase, EC 3.6.1.1
   Diphosphate + H2O => 2 Phosphate + H+  (cytosol)

3. inorganic triphosphatase, EC 3.6.1.25
   H2O + Inorganic triphosphate => Diphosphate + Phosphate + H+  (cytosol)

4. phosphoenolpyruvate carboxylase, EC 4.1.1.31
   H2O + CO2 + Phosphoenolpyruvate => Phosphate + H+ + Oxaloacetate  (cytosol)

5. phosphoenolpyruvate carboxykinase, EC 4.1.1.49
   Oxaloacetate + ATP => CO2 + Phosphoenolpyruvate + ADP  (cytosol)